One subsystem of EMBL GEMs Clostridium polysaccharolyticum DSM 1801, a genome-scale metabolic model of Clostridium polysaccharolyticum DSM 1801: 3 reactions and 1 gene.
The model file names no subsystems; reactions are grouped by the subsystem or pathway that their identifiers have in BiGG, VMH, KEGG or MetaCyc, so a group may be only a fragment of its pathway.

- 149 H2O + Galactomannan (n=600 repeat units mannose, alpha-1,4 man) -> 150 Galactomannan(n=4 repeat units mannose, alpha-1,4 man) in the extracellular space. Hydrolysis of galactomannan (extracellular), encoded by WP_092478666.1.
- 99 H2O + Galactomannan (n=600 repeat units mannose, alpha-1,4 man) -> 100 Galactomannan(n=6 repeat units mannose, alpha-1,4 man) in the extracellular space. Hydrolysis of galactomannan (extracellular), encoded by WP_092478666.1.
- 124 H2O + Galactomannan (n=600 repeat units mannose, alpha-1,4 man) -> 75 Galactomannan(n=4 repeat units mannose, alpha-1,4 man) + 50 Galactomannan(n=6 repeat units mannose, alpha-1,4 man) in the extracellular space. Hydrolysis of galactomannan (extracellular), encoded by WP_092478666.1.

Subsystem: Mannan Metabolism